Path2Models BMID000000140703: Reactions with no subsystem (part 1 of 7)
Organism: Rhodopseudomonas palustris (strain HaA2)
830 reactions and 697 genes.

1. R05062 (MNXR15891_i), EC 1.1.2.8, 1.1.99.8
   prop-2-ynal + pyrroloquinoline quinol(3-) <=> prop-2-yn-1-ol + pyrroloquinoline quinone  (intracellular)
   Genes: RPB_2355

2. R03157 (MNXR15262_i), EC 3.1.2.4, 6.2.1.-
   CoA + ATP + 3-hydroxypropanoate <=> 3-hydroxypropanoyl-CoA(4-) + ADP + phosphate  (intracellular)
   Genes: RPB_1057 or RPB_1681 or RPB_2625

3. Cystathionine L-homocysteine-lyase (deaminating) (MNXR14767_i), EC 4.4.1.8
   H2O + cystathionine <=> homocysteine zwitterion + NH4(+) + pyruvate  (intracellular)
   Genes: RPB_2913

4. MNXR20390_i, EC 2.1.2.10
   a [glycine-cleavage complex H protein] N6-aminomethyldihydrolipoyl-L-lysine + (6S)-5,6,7,8-tetrahydrofolate <=> a [glycine-cleavage complex H protein] N6-dihydrolipoyl-L-lysine + NH4(+) + (6R)-5,10-methylenetetrahydrofolate  (intracellular)
   Genes: MetaCyc_GHF1_1132_MONOMER or MetaCyc_GHF1_3783_MONOMER

5. MNXR23378_i, EC 1.8.1.4
   H(+) + NADH(2-) + a [glycine-cleavage complex H protein] N6-lipoyl-L-lysine <=> a [glycine-cleavage complex H protein] N6-dihydrolipoyl-L-lysine + NAD(+)  (intracellular)
   Genes: MetaCyc_GHF1_3783_MONOMER

6. 2-Propyn-1-al:NAD+ oxidoreductase (MNXR15207_i), EC 1.2.1.3
   H2O + prop-2-ynal + NAD(+) <=> 2 H(+) + NADH(2-) + propynoate  (intracellular)
   Genes: RPB_3249

7. pyruvate:NAD+ 2-oxidoreductase (CoA-acetylating) (MNXR4132_i), EC 1.2.1.-, 1.2.1.51, 1.2.4.1, 1.8.1.4, 2.3.1.12
   CoA + pyruvate + NAD(+) <=> NADH(2-) + CO(2) + acetyl-CoA(4-)  (intracellular)
   Genes: RPB_0274 or RPB_2766 or RPB_2768 or RPB_2770 or RPB_2771 or RPB_3251 or RPB_3807 or RPB_3808 or MetaCyc_GHF1_204_MONOMER

8. Acetyl-CoA:carbon-dioxide ligase (ADP-forming) (MNXR48676_i), EC 6.4.1.2
   acetyl-CoA(4-) + Carboxybiotin-carboxyl-carrier protein <=> malonyl-CoA(5-) + Holo-[carboxylase]  (intracellular)
   Genes: RPB_0532 or RPB_0633 or RPB_3019 or RPB_3020

9. biotin-carboxyl-carrier-protein:carbon-dioxide ligase (ADP-forming) (MNXR48675_i), EC 6.3.4.14
   ATP + bicarbonate + Holo-[carboxylase] <=> Carboxybiotin-carboxyl-carrier protein + ADP + phosphate  (intracellular)
   Genes: RPB_3020 or RPB_0532 or RPB_0633 or RPB_3019

10. Tetrahydrosarcinapterin + Acetyl-CoA <=> 5-Methyl-H4SPT + CoA + CO (R10219_i), EC 2.3.1.-
   5,6,7,8-tetrahydrosarcinapterin + acetyl-CoA(4-) <=> 5-methyltetrahydrosarcinapterin(4-) + CoA + carbon monoxide(1+)  (intracellular)
   Genes: RPB_0911 or RPB_0913 or RPB_1613 or RPB_3094 or RPB_3095 or RPB_3096 or RPB_3102 or RPB_3103 or RPB_3104 or RPB_3111 or RPB_3112 or RPB_3198 or RPB_3677 or RPB_3678 or RPB_3957

11. MNXR20673_i, EC 1.2.99.-
   H(+) + CoA + pyruvate + an oxidized flavodoxin <=> CO(2) + acetyl-CoA(4-) + a reduced flavodoxin  (intracellular)
   Genes: MetaCyc_GHF1_865_MONOMER

12. RXN-13837
   7-oxoheptanoyl-[acyl-carrier-protein]: + an oxidized flavodoxin + H2O <=> a pimelyl-[acp] + a reduced flavodoxin + H(+)  (intracellular)

13. MNXR21513_i, EC 3.1.1.85
   H(+) + a pimelyl-[acp] + methanol <=> a pimelyl-[acp] methyl ester + H2O  (intracellular)

14. MNXR21512_i, EC 1.3.1.10
   H(+) + an enoylpimelyl-[acp] methyl ester + NADPH <=> a pimelyl-[acp] methyl ester + NADP(+)  (intracellular)
   Genes: MetaCyc_GHF1_620_MONOMER or MetaCyc_GHF1_1040_MONOMER or MetaCyc_GHF1_1229_MONOMER

15. MNXR64037_i, EC 1.1.1.100
   H(+) + a cis,cis-delta9,21-3-oxo-C40:2-[acp] + NADPH <=> a cis,cis-delta9,21-3-hydroxyC40:2-[acp] + NADP(+)  (intracellular)
   Genes: MetaCyc_GHF1_1009_MONOMER or MetaCyc_GHF1_4124_MONOMER or MetaCyc_GHF1_4586_MONOMER

16. MNXR24442_i, EC 1.1.1.100
   NADPH + a 3-oxo-behenoyl-[acp] <=> NADP(+) + a (R)-3-hydroxybehenoyl-[acp]  (intracellular)
   Genes: MetaCyc_GHF1_1009_MONOMER or MetaCyc_GHF1_4124_MONOMER or MetaCyc_GHF1_4586_MONOMER

17. MNXR24505_i, EC 4.2.1.-
   H2O + a trans-docos-2-enoyl-[acp] <=> a (R)-3-hydroxybehenoyl-[acp]  (intracellular)

18. MNXR64011_i, EC 1.1.1.100
   H(+) + a cis,cis-delta13,31-3-oxo-C50:2-[acp] + NADPH <=> a cis,cis-delta13,31-3-hydroxy C50:2-[acp] + NADP(+)  (intracellular)
   Genes: MetaCyc_GHF1_1009_MONOMER or MetaCyc_GHF1_4124_MONOMER or MetaCyc_GHF1_4586_MONOMER

19. MNXR24130_i, EC 1.1.1.100
   H(+) + a 3-oxo-cis-Δ5-dodecenoyl-[acp] + NADPH <=> a 3R-hydroxy cis Δ5-dodecenoyl-[acp] + NADP(+)  (intracellular)
   Genes: MetaCyc_GHF1_1009_MONOMER or MetaCyc_GHF1_4124_MONOMER or MetaCyc_GHF1_4586_MONOMER

20. MNXR24131_i, EC 4.2.1.59
   a trans-Δ3-cis-Δ5-dodecenoyl-[acp] + H2O <=> a 3R-hydroxy cis Δ5-dodecenoyl-[acp]  (intracellular)

21. MNXR64052_i, EC 1.1.1.100
   H(+) + a cis-delta7-3-oxo-C26:1-[acp] + NADPH <=> a cis-delta7-3-hydroxyC26:1-[acp] + NADP(+)  (intracellular)
   Genes: MetaCyc_GHF1_1009_MONOMER or MetaCyc_GHF1_4124_MONOMER or MetaCyc_GHF1_4586_MONOMER

22. MNXR62701_i
   H(+) + NADPH + selenodiglutathione(2-) <=> H(+) + NADP(+) + glutathione + glutathioselenol(1-)  (intracellular)

23. MNXR62703_i
   H(+) + NADPH + glutathioselenol(1-) <=> NADP(+) + glutathione + hydrogen selenide  (intracellular)

24. MNXR62674_i, EC 1.8.4.9
   3 H(+) + selenous acid + AMP + glutathione disulfide(2-) <=> 2 H(+) + adenosine 5'-phosphoselenate + 2 glutathione  (intracellular)

25. S-(2-Hydroxyacyl)glutathione hydrolase (MNXR59599_i), EC 3.1.2.6
   H2O + S-(2-hydroxyacyl)glutathione <=> glutathione + 2-hydroxy carboxylate  (intracellular)
   Genes: MetaCyc_GHF1_69_MONOMER

26. MNXR23095_i
   glutathione + intracellular S0 <=> S-sulfanylglutathionate(1-)  (intracellular)

27. MNXR37333_i
   2 H(+) + 2 S-sulfanylglutathionate(1-) <=> bisorganyltrisulfane + hydrogen sulfide  (intracellular)

28. MNXR63990_i, EC 2.8.1.8
   2 5'-deoxyadenosine + 2 L-methionine zwitterion + a [lipoyl-carrier protein] N6-lipoyl-L-lysine <=> 2 S-adenosyl-L-methionine + a [lipoyl-carrier protein] N6-octanoyl-L-lysine + 2 hydrogen sulfide  (intracellular)
   Genes: MetaCyc_GHF1_2924_MONOMER or MetaCyc_GHF1_3496_MONOMER

29. MNXR63877_i
   ATP + octanoate + lipoylprotein <=> diphosphate(3-) + AMP + a [lipoyl-carrier protein] N6-octanoyl-L-lysine  (intracellular)

30. MNXR63989_i, EC 2.3.1.181
   an octanoyl-[acp] + lipoylprotein <=> a [lipoyl-carrier protein] N6-octanoyl-L-lysine + holo-[acyl-carrier protein]  (intracellular)
   Genes: MetaCyc_GHF1_2401_MONOMER

31. MNXR37479_i
   intracellular S0 + holo-[acyl-carrier protein] <=> a perthiol + intracellular S0  (intracellular)

32. MNXR37480_i
   a DsrEFH complex + a perthiol <=> [DsrEFH complex] persulfide + holo-[acyl-carrier protein]  (intracellular)

33. MNXR21810_i
   a DsrEFH complex + [DsrC] persulfide <=> [DsrEFH complex] persulfide + a DsrC sulfur carrier protein  (intracellular)

34. MNXR21790_i, EC 1.8.99.1
   3 H2O + [DsrC] persulfide <=> HSO(3)(-) + a DsrC sulfur carrier protein  (intracellular)
   Genes: MetaCyc_GHF1_1419_MONOMER

35. MNXR21792_i
   a DsrC protein with an intramolecular disulfide bond <=> a DsrC sulfur carrier protein  (intracellular)

36. O3-acetyl-L-serine:thiosulfate 2-amino-2-carboxyethyltransferase (reducing, L-cysteine-forming) (MNXR15807_i), EC 2.5.1.47, 2.5.1.49, 4.2.99.8
   H(+) + thioredoxin + trioxidosulfanidosulfate(1-) + O-acetyl-L-serine zwitterion <=> thioredoxin disulfide + acetate + L-cysteine zwitterion + HSO(3)(-)  (intracellular)
   Genes: RPB_0477 or RPB_2907 or RPB_3087 or RPB_1001 or RPB_1360 or RPB_2667 or RPB_3960

37. citrate oxaloacetate-lyase (forming acetate from the pro-S carboxymethyl group of citrate) (MNXR1171_i), EC 4.1.3.6
   citrate <=> acetate + oxaloacetate  (intracellular)
   Genes: RPB_0341 or RPB_2813

38. MNXR32316_i, EC 2.1.1.152
   H(+) + S-adenosyl-L-homocysteine + acetate + precorrin-6A <=> precorrin-5(8-) + S-adenosyl-L-methionine + H2O  (intracellular)
   Genes: MetaCyc_GHF1_3217_MONOMER

39. MNXR49040_i, EC 2.8.1.6
   H(+) + biotin + 2 5'-deoxyadenosine + 2 L-methionine zwitterion + an unsulfurated sulfur acceptor <=> dethiobiotin(1-) + 2 S-adenosyl-L-methionine + S-sulfanyl-[acceptor]  (intracellular)
   Genes: MetaCyc_GHF1_3375_MONOMER

40. MNXR49860_i, EC 2.8.1.-
   H(+) + S-adenosyl-L-homocysteine + 5'-deoxyadenosine + L-methionine zwitterion + an unsulfurated sulfur acceptor + 2-methylthio-N-6-isopentyl adenosine-37 tRNA <=> 2 S-adenosyl-L-methionine + N-6-isopentyl adenosine-37 tRNA + S-sulfanyl-[acceptor]  (intracellular)
   Genes: MetaCyc_GHF1_599_MONOMER

41. MNXR35271_i, EC 2.1.1.64
   H(+) + S-adenosyl-L-homocysteine + ubiquinol-9 <=> S-adenosyl-L-methionine + 3-demethylubiquinol-9  (intracellular)
   Genes: MetaCyc_GHF1_79_MONOMER

42. MNXR23718_i, EC 2.1.1.64
   H(+) + ubiquinol-7 + S-adenosyl-L-homocysteine <=> S-adenosyl-L-methionine + 3-demethylubiquinol-7  (intracellular)
   Genes: MetaCyc_GHF1_79_MONOMER

43. MNXR21696_i, EC 2.1.1.64
   H(+) + an ubiquinol + S-adenosyl-L-homocysteine <=> S-adenosyl-L-methionine + a demethylated ubiquinol  (intracellular)
   Genes: MetaCyc_GHF1_79_MONOMER

44. MNXR1632_i, EC 2.1.1.64
   H(+) + S-adenosyl-L-homocysteine + ubiquinol-8 <=> S-adenosyl-L-methionine + 3-demethylubiquinol-8  (intracellular)
   Genes: MetaCyc_GHF1_4273_MONOMER

45. MNXR62055_i, EC 1.14.-.-
   H2O + 3-demethylubiquinol-8 + an oxidized electron acceptor <=> 5-methoxy-2-methyl-3-octaprenylhydroquinone + AH2 + dioxygen  (intracellular)
   Genes: MetaCyc_GHF1_375_MONOMER

46. MNXR36762_i, EC 2.1.1.201
   H(+) + 5-methoxy-2-methyl-3-octaprenylhydroquinone + S-adenosyl-L-homocysteine <=> S-adenosyl-L-methionine + 6-methoxy-2-octaprenylhydroquinone  (intracellular)
   Genes: MetaCyc_GHF1_4376_MONOMER

47. MNXR36761_i, EC 1.14.13.-
   H2O + NADP(+) + 6-methoxy-2-octaprenylhydroquinone <=> H(+) + 2-methoxy-6-(all-trans-octaprenyl)phenol + dioxygen + NADPH  (intracellular)
   Genes: MetaCyc_GHF1_375_MONOMER or MetaCyc_GHF1_2878_MONOMER

48. MNXR21314_i, EC 1.13.11.2
   H(+) + 2-hydroxy-6-oxohepta-2,4-dienoate <=> 3-methylcatechol + dioxygen  (intracellular)
   Genes: MetaCyc_GHF1_1725_MONOMER

49. RXN-13991
   a 7,8-dihydroxy-long-chain acyl-[acp]: + dioxygen + a reduced flavodoxin <=> 7-oxoheptanoyl-[acyl-carrier-protein]: + an n-alkanal + 2 H2O + an oxidized flavodoxin  (intracellular)

50. RXN-13834
   acyl-[acyl-carrier protein] + 2 a reduced flavodoxin + 3 dioxygen <=> a pimelyl-[acp] + an n-alkanal + 2 an oxidized flavodoxin + 3 H2O + H(+)  (intracellular)

51. MNXR37414_i, EC 2.3.1.47
   H(+) + a pimelyl-[acp] + L-alanine zwitterion <=> 8-amino-7-oxononanoic acid zwitterion + CO(2) + holo-[acyl-carrier protein]  (intracellular)
   Genes: MetaCyc_GHF1_4399_MONOMER

52. MNXR63809_i, EC 2.3.1.-
   holo-[acyl-carrier protein] + malonyl-CoA <=> CoA + a malonate decarboxylase (malonyl form)  (intracellular)

53. MNXR23977_i, EC 2.3.1.187
   malonate(2-) + a malonate decarboxylase (acetyl form) <=> acetate + a malonate decarboxylase (malonyl form)  (intracellular)

54. MNXR23978_i, EC 4.1.1.87
   H(+) + a malonate decarboxylase (malonyl form) <=> CO(2) + a malonate decarboxylase (acetyl form)  (intracellular)
   Genes: MetaCyc_GHF1_3338_MONOMER or MetaCyc_GHF1_3339_MONOMER or MetaCyc_GHF1_3340_MONOMER or MetaCyc_GHF1_3341_MONOMER

55. 2-Oxoglutarate dehydrogenase complex (MNXR595_i), EC 1.2.1.52, 1.2.4.2, 1.8.1.4, 2.3.1.61
   CoA + 2-oxoglutarate + NAD(+) <=> NADH(2-) + CO(2) + succinyl-CoA(5-)  (intracellular)
   Genes: RPB_0274 or RPB_0277 or RPB_0278 or RPB_1234 or RPB_1235 or RPB_1236 or RPB_2766

56. 2-oxoglutarate:[dihydrolipoyllysine-residue succinyltransferase]-lipoyllysine 2-oxidoreductase (decarboxylating, acceptor-succinylating) (MNXR48458_i), EC 1.2.4.2
   2 H(+) + 2-oxoglutarate + Enzyme N6-(lipoyl)lysine <=> CO(2) + [Dihydrolipoyllysine-residue succinyltransferase] S-succinyldihydrolipoyllysine  (intracellular)
   Genes: RPB_0274 or RPB_0277 or RPB_0278 or RPB_1234 or RPB_1235 or RPB_1236 or RPB_2766

57. R09094 (MNXR55423_i)
   H(+) + formate <=> CO(2) + H2  (intracellular)
   Genes: RPB_0722 or RPB_0724 or RPB_0726 or MetaCyc_GHF1_1278_MONOMER

58. RXN-13158.c (MNXR5662_i), EC 1.1.1.85
   NAD(+) + (2R,3S)-3-isopropylmalate(2-) <=> NADH(2-) + CO(2) + 4-methyl-2-oxopentanoate  (intracellular)
   Genes: RPB_0335 or MetaCyc_GHF1_341_MONOMER

59. MNXR22552_i, EC 1.1.1.-
   NADH(2-) + CO(2) + D-ribulose 5-phosphate(2-) <=> 6-phosphonatooxy-D-gluconate + NAD(+)  (intracellular)

60. L-Histidinol:NAD+ oxidoreductase (MNXR2968_i), EC 1.1.1.23
   3 H(+) + 2 NADH(2-) + L-histidine zwitterion <=> L-histidinol(1+) + H2O + 2 NAD(+)  (intracellular)
   Genes: RPB_4350 or MetaCyc_GHF1_4406_MONOMER

61. MNXR64144_i, EC 1.2.1.-
   H2O + fatty aldehyde + NAD(+) <=> 2 H(+) + NADH(2-) + a 2,3,4-saturated fatty acid  (intracellular)

62. MNXR61858_i, EC 6.2.1.3
   diphosphate(3-) + AMP + a 2,3,4-saturated fatty acyl CoA <=> CoA + ATP + a 2,3,4-saturated fatty acid  (intracellular)
   Genes: MetaCyc_GHF1_1706_MONOMER or MetaCyc_GHF1_3641_MONOMER

63. MNXR64197_i, EC 3.1.2.2
   H2O + a 2,3,4-saturated fatty acyl CoA <=> H(+) + CoA + a 2,3,4-saturated fatty acid  (intracellular)
   Genes: MetaCyc_GHF1_376_MONOMER

64. MNXR3068_i, EC 1.1.1.286, 1.1.1.41
   D-threo-isocitrate(3-) + NAD(+) <=> NADH(2-) + CO(2) + 2-oxoglutarate  (intracellular)
   Genes: MetaCyc_GHF1_3776_MONOMER

65. dTDP-4-amino-4,6-dideoxy-D-galactose:2-oxoglutarate aminotransferase (MNXR33700_i), EC 2.6.1.-, 2.6.1.59
   dTDP-4-amino-4,6-dideoxy-D-galactose + 2-oxoglutarate <=> dTDP-4-dehydro-6-deoxy-alpha-D-glucose + L-glutamate  (intracellular)

66. MNXR63924_i, EC 2.4.1.-
   2 H(+) + diphosphate(3-) + AMP + glutamyl-queuosine at position 34 of a tRNAAsp <=> ATP + L-glutamate + queuosine at position 34 of a tRNAAsp  (intracellular)
   Genes: MetaCyc_GHF1_828_MONOMER

67. MNXR63614_i, EC 6.3.5.11
   2 H2O + 2 ATP + 2 L-glutamine zwitterion + cobyrinate <=> 3 H(+) + 2 ADP + 2 L-glutamate + 2 phosphate + cob(II)yrinic acid a,c diamide(4-)  (intracellular)
   Genes: MetaCyc_GHF1_395_MONOMER or MetaCyc_GHF1_1529_MONOMER or MetaCyc_GHF1_1842_MONOMER or MetaCyc_GHF1_3228_MONOMER

68. MNXR62101_i, EC 1.16.8.1
   3 H(+) + flavin mononucleotide + 2 cob(I)yrinate a,c-diamide <=> FMNH2 + 2 cob(II)yrinic acid a,c diamide(4-)  (intracellular)
   Genes: MetaCyc_GHF1_756_MONOMER

69. MNXR23444_i, EC 1.14.99.40
   H(+) + NADH(2-) + FMNH2 + dioxygen <=> 5,6-dimethylbenzimidazole + D-erythrose 4-phosphate(2-) + unknown + NAD(+)  (intracellular)
   Genes: MetaCyc_GHF1_756_MONOMER

70. MNXR61443_i, EC 1.1.1.178
   H(+) + NADH(2-) + 2-methylacetoacetyl-CoA(4-) <=> 2-methyl-3-hydroxybutyryl-CoA + NAD(+)  (intracellular)
   Genes: MetaCyc_GHF1_1704_MONOMER

71. MNXR64201_i, EC 4.2.1.17
   H2O + 2-methylbut-2-enoyl-CoA <=> 2-methyl-3-hydroxybutyryl-CoA  (intracellular)
   Genes: MetaCyc_GHF1_565_MONOMER or MetaCyc_GHF1_1322_MONOMER or MetaCyc_GHF1_1705_MONOMER or MetaCyc_GHF1_1711_MONOMER or MetaCyc_GHF1_1766_MONOMER or MetaCyc_GHF1_2704_MONOMER or MetaCyc_GHF1_2738_MONOMER or MetaCyc_GHF1_3601_MONOMER or MetaCyc_GHF1_3680_MONOMER or MetaCyc_GHF1_4122_MONOMER or MetaCyc_GHF1_4513_MONOMER or MetaCyc_GHF1_112_MONOMER or MetaCyc_GHF1_563_MONOMER or MetaCyc_GHF1_714_MONOMER or MetaCyc_GHF1_1258_MONOMER or MetaCyc_GHF1_2139_MONOMER or MetaCyc_GHF1_2145_MONOMER or MetaCyc_GHF1_2148_MONOMER or MetaCyc_GHF1_3301_MONOMER or MetaCyc_GHF1_3622_MONOMER or MetaCyc_GHF1_3642_MONOMER or MetaCyc_GHF1_3646_MONOMER or MetaCyc_GHF1_3649_MONOMER or MetaCyc_GHF1_4714_MONOMER

72. MNXR64148_i, EC 1.2.1.-
   H2O + fatty aldehyde + NAD(+) <=> 2 H(+) + NADH(2-) + a straight chain 2,3,4-saturated fatty acid  (intracellular)

73. MNXR64149_i, EC 6.2.1.-
   diphosphate(3-) + AMP + a straight chain 2,3,4-saturated fatty acyl CoA <=> CoA + ATP + a straight chain 2,3,4-saturated fatty acid  (intracellular)
   Genes: MetaCyc_GHF1_1706_MONOMER or MetaCyc_GHF1_3641_MONOMER

74. (S)-3-methyl-2-oxopentanoate:NAD+ 2-oxidoreductase (CoA-methylbutanoylating) (MNXR32040_i), EC 1.2.1.-, 1.2.1.25
   CoA + (S)-3-methyl-2-oxovalerate + NAD(+) <=> NADH(2-) + CO(2) + 2-methylbutanoyl-CoA  (intracellular)
   Genes: MetaCyc_GHF1_277_MONOMER

75. MNXR37192_i, EC 2.3.1.168
   2-methylbutanoyl-CoA + an [apo BCAA dehydrogenase E2 protein] N6-dihydrolipoyl-L-lysine <=> [lipoamide acyltransferase] N6-S-[2-methylbutanoyl]dihydrolipoyl-L-lysine + CoA  (intracellular)

76. MNXR20554_i, EC 1.2.4.4
   (S)-3-methyl-2-oxovalerate + an [apo BCAA dehydrogenase E2 protein] N6-lipoyl-L-lysine <=> [lipoamide acyltransferase] N6-S-[2-methylbutanoyl]dihydrolipoyl-L-lysine + CO(2)  (intracellular)

77. MNXR20389_i, EC 1.4.4.2
   glycine + a [glycine-cleavage complex H protein] N6-lipoyl-L-lysine <=> a [glycine-cleavage complex H protein] N6-aminomethyldihydrolipoyl-L-lysine + CO(2)  (intracellular)
   Genes: MetaCyc_GHF1_3783_MONOMER or MetaCyc_GHF1_3785_MONOMER

78. MNXR64061_i, EC 6.4.1.3
   H(+) + 2-carboxyl-cerotoyl-CoA <=> hexacosanoyl-CoA + CO(2)  (intracellular)
   Genes: MetaCyc_GHF1_2973_MONOMER or MetaCyc_GHF1_3303_MONOMER

79. MNXR24112_i, EC 1.2.4.1
   H(+) + pyruvate + a [pyruvate dehydrogenase E2 protein] N6-lipoyl-L-lysine <=> CO(2) + a [pyruvate dehydrogenase E2 protein] N6-S-acetyldihydrolipoyl-L-lysine  (intracellular)
   Genes: MetaCyc_GHF1_204_MONOMER or MetaCyc_GHF1_2805_MONOMER or MetaCyc_GHF1_2806_MONOMER or MetaCyc_GHF1_3294_MONOMER

80. MNXR62612_i
   Thiamine diphosphate + a [pyruvate dehydrogenase E2 protein] N6-S-acetyldihydrolipoyl-L-lysine <=> a [pyruvate dehydrogenase E2 protein] N6-lipoyl-L-lysine + 2-Hydroxyethyl-ThPP  (intracellular)
   Genes: MetaCyc_GHF1_204_MONOMER or MetaCyc_GHF1_2805_MONOMER or MetaCyc_GHF1_2806_MONOMER or MetaCyc_GHF1_3294_MONOMER

81. MNXR24110_i, EC 1.8.1.4
   H(+) + NADH(2-) + a [pyruvate dehydrogenase E2 protein] N6-lipoyl-L-lysine <=> a [pyruvate dehydrogenase E2 protein] N6-dihydrolipoyl-L-lysine + NAD(+)  (intracellular)
   Genes: MetaCyc_GHF1_204_MONOMER

82. MNXR24111_i, EC 2.3.1.12
   CoA + a [pyruvate dehydrogenase E2 protein] N6-S-acetyldihydrolipoyl-L-lysine <=> a [pyruvate dehydrogenase E2 protein] N6-dihydrolipoyl-L-lysine + acetyl-CoA(4-)  (intracellular)
   Genes: MetaCyc_GHF1_204_MONOMER

83. MNXR22346_i, EC 3.1.2.-
   H2O + 3-[(3aS,4S,5R,7aS)-5-hydroxy-7a-methyl-1-oxo-octahydro-1H-inden-4-yl]-3-oxopropanoyl-CoA <=> H(+) + 3-[(3aS,4S,5R,7aS)-5-hydroxy-7a-methyl-1-oxo-octahydro-1H-indene-4-carboxylate + acetyl-CoA(4-)  (intracellular)

84. TDPFUCACTRANS-RXN.c (MNXR38079_i), EC 2.3.1.-, 2.3.1.210
   H(+) + CoA + dTDP-4-acetamido-4,6-dideoxy-D-galactose <=> dTDP-4-amino-4,6-dideoxy-D-galactose + acetyl-CoA(4-)  (intracellular)

85. MNXR63950_i, EC 2.3.1.16, 2.3.1.n11
   CoA + 3-oxo-5,6-dehydrosuberyl-CoA <=> acetyl-CoA(4-) + 2,3-dehydroadipyl-CoA  (intracellular)
   Genes: MetaCyc_GHF1_533_MONOMER

86. MNXR63951_i, EC 4.2.1.17
   H2O + 2,3-dehydroadipyl-CoA <=> 3-hydroxyadipyl-CoA  (intracellular)
   Genes: MetaCyc_GHF1_565_MONOMER or MetaCyc_GHF1_1322_MONOMER or MetaCyc_GHF1_1705_MONOMER or MetaCyc_GHF1_1711_MONOMER or MetaCyc_GHF1_1766_MONOMER or MetaCyc_GHF1_2704_MONOMER or MetaCyc_GHF1_2738_MONOMER or MetaCyc_GHF1_3601_MONOMER or MetaCyc_GHF1_3680_MONOMER or MetaCyc_GHF1_4122_MONOMER or MetaCyc_GHF1_4513_MONOMER or MetaCyc_GHF1_112_MONOMER or MetaCyc_GHF1_563_MONOMER or MetaCyc_GHF1_714_MONOMER or MetaCyc_GHF1_1258_MONOMER or MetaCyc_GHF1_2139_MONOMER or MetaCyc_GHF1_2145_MONOMER or MetaCyc_GHF1_2148_MONOMER or MetaCyc_GHF1_3301_MONOMER or MetaCyc_GHF1_3622_MONOMER or MetaCyc_GHF1_3642_MONOMER or MetaCyc_GHF1_3646_MONOMER or MetaCyc_GHF1_3649_MONOMER or MetaCyc_GHF1_4714_MONOMER

87. MNXR55229_i
   3 H(+) + acetyl-CoA(4-) + 3-hydroxyadipyl-CoA <=> CoA + 2-[(1R,6S)-1,6-dihydroxycyclohexa-2,4-dien-1-yl]acetyl-coA + 2 H2O  (intracellular)
   Genes: MetaCyc_GHF1_565_MONOMER or MetaCyc_GHF1_1322_MONOMER or MetaCyc_GHF1_1705_MONOMER or MetaCyc_GHF1_1711_MONOMER or MetaCyc_GHF1_2738_MONOMER or MetaCyc_GHF1_3601_MONOMER or MetaCyc_GHF1_4122_MONOMER or MetaCyc_GHF1_4513_MONOMER

88. MNXR63203_i
   H(+) + 3-hydroxyadipyl-CoA <=> 3,6-lactone of 3-hydroxyadinyl-CoA + H2O  (intracellular)

89. MNXR63213_i, EC 2.3.1.174
   CoA + 3-oxoadipyl-CoA(5-) <=> acetyl-CoA(4-) + succinyl-CoA  (intracellular)
   Genes: MetaCyc_GHF1_4664_MONOMER

90. MNXR61879_i, EC 2.3.1.109
   H(+) + CoA + N(2)-(3-carboxylatopropionyl)-L-arginine(1-) <=> L-argininium(1+) + succinyl-CoA  (intracellular)

91. MNXR64196_i, EC 2.3.1.117
   H2O + (S)-2,3,4,5-tetrahydrodipicolinate(2-) + succinyl-CoA <=> CoA + L-2-succinylamino-6-oxoheptanedioate(3-)  (intracellular)
   Genes: MetaCyc_GHF1_689_MONOMER

92. MNXR61630_i, EC 2.8.3.5
   3-oxo monocarboxylic acid + succinyl-CoA <=> 3-oxo-fatty acyl-CoA(4-) + succinate(2-)  (intracellular)
   Genes: MetaCyc_GHF1_1476_MONOMER or MetaCyc_GHF1_1477_MONOMER

93. MNXR62894_i, EC 1.1.1.36
   H(+) + 3-oxo-fatty acyl-CoA(4-) + NADPH <=> NADP(+) + a (3R)-3-hydroxyacyl-CoA  (intracellular)
   Genes: MetaCyc_GHF1_516_MONOMER

94. MNXR22911_i, EC 4.2.1.119
   H2O + a trans-2-enoyl-CoA <=> a (3R)-3-hydroxyacyl-CoA  (intracellular)
   Genes: MetaCyc_GHF1_565_MONOMER or MetaCyc_GHF1_1322_MONOMER or MetaCyc_GHF1_1705_MONOMER or MetaCyc_GHF1_1711_MONOMER or MetaCyc_GHF1_1766_MONOMER or MetaCyc_GHF1_2704_MONOMER or MetaCyc_GHF1_2738_MONOMER or MetaCyc_GHF1_3601_MONOMER or MetaCyc_GHF1_3680_MONOMER or MetaCyc_GHF1_4122_MONOMER or MetaCyc_GHF1_4513_MONOMER

95. MNXR22956_i, EC 4.2.1.17
   a cis-2-enoyl-CoA + H2O <=> a (3R)-3-hydroxyacyl-CoA  (intracellular)
   Genes: MetaCyc_GHF1_565_MONOMER or MetaCyc_GHF1_1322_MONOMER or MetaCyc_GHF1_1705_MONOMER or MetaCyc_GHF1_1711_MONOMER or MetaCyc_GHF1_1766_MONOMER or MetaCyc_GHF1_2704_MONOMER or MetaCyc_GHF1_2738_MONOMER or MetaCyc_GHF1_3601_MONOMER or MetaCyc_GHF1_3680_MONOMER or MetaCyc_GHF1_4122_MONOMER or MetaCyc_GHF1_4513_MONOMER or MetaCyc_GHF1_112_MONOMER or MetaCyc_GHF1_563_MONOMER or MetaCyc_GHF1_714_MONOMER or MetaCyc_GHF1_1258_MONOMER or MetaCyc_GHF1_2139_MONOMER or MetaCyc_GHF1_2145_MONOMER or MetaCyc_GHF1_2148_MONOMER or MetaCyc_GHF1_3301_MONOMER or MetaCyc_GHF1_3622_MONOMER or MetaCyc_GHF1_3642_MONOMER or MetaCyc_GHF1_3646_MONOMER or MetaCyc_GHF1_3649_MONOMER or MetaCyc_GHF1_4714_MONOMER

96. MNXR20609_i, EC 5.1.2.3
   a (3R)-3-hydroxyacyl-CoA <=> a (3S)-3-hydroxyacyl-CoA  (intracellular)
   Genes: MetaCyc_GHF1_4663_MONOMER

97. MNXR20333_i, EC 4.2.1.17, 4.2.1.74
   H2O + a trans-2-enoyl-CoA <=> a (3S)-3-hydroxyacyl-CoA  (intracellular)
   Genes: MetaCyc_GHF1_565_MONOMER or MetaCyc_GHF1_1322_MONOMER or MetaCyc_GHF1_1705_MONOMER or MetaCyc_GHF1_1711_MONOMER or MetaCyc_GHF1_1766_MONOMER or MetaCyc_GHF1_2704_MONOMER or MetaCyc_GHF1_2738_MONOMER or MetaCyc_GHF1_3601_MONOMER or MetaCyc_GHF1_3680_MONOMER or MetaCyc_GHF1_4122_MONOMER or MetaCyc_GHF1_4513_MONOMER or MetaCyc_GHF1_112_MONOMER or MetaCyc_GHF1_563_MONOMER or MetaCyc_GHF1_714_MONOMER or MetaCyc_GHF1_1258_MONOMER or MetaCyc_GHF1_2139_MONOMER or MetaCyc_GHF1_2145_MONOMER or MetaCyc_GHF1_2148_MONOMER or MetaCyc_GHF1_3301_MONOMER or MetaCyc_GHF1_3622_MONOMER or MetaCyc_GHF1_3642_MONOMER or MetaCyc_GHF1_3646_MONOMER or MetaCyc_GHF1_3649_MONOMER or MetaCyc_GHF1_4714_MONOMER

98. MNXR61444_i, EC 1.1.1.211, 1.1.1.35
   H(+) + NADH(2-) + 3-oxo-fatty acyl-CoA(4-) <=> a (3S)-3-hydroxyacyl-CoA + NAD(+)  (intracellular)
   Genes: MetaCyc_GHF1_4663_MONOMER

99. RXN66-479
   phytenal: C20H38O + NAD(+) + H2O <=> phytenate: C20H37O2 + NADH(2-) + 2 H(+)  (intracellular)

100. MNXR62045_i, EC 1.6.5.3
   5 H(+) + NADH(2-) + L-glutamine residue <=> 4 H(+) + an ubiquinol + NAD(+)  (intracellular)
   Genes: MetaCyc_GHF1_1283_MONOMER or MetaCyc_GHF1_1365_MONOMER or MetaCyc_GHF1_1374_MONOMER or MetaCyc_GHF1_1368_MONOMER or MetaCyc_GHF1_1370_MONOMER or MetaCyc_GHF1_1372_MONOMER or MetaCyc_GHF1_2606_MONOMER or MetaCyc_GHF1_2607_MONOMER or MetaCyc_GHF1_2608_MONOMER or MetaCyc_GHF1_2609_MONOMER or MetaCyc_GHF1_2611_MONOMER or MetaCyc_GHF1_2614_MONOMER or MetaCyc_GHF1_2615_MONOMER or MetaCyc_GHF1_2616_MONOMER or MetaCyc_GHF1_2617_MONOMER or MetaCyc_GHF1_2618_MONOMER or MetaCyc_GHF1_2620_MONOMER or MetaCyc_GHF1_2621_MONOMER

101. MNXR61961_i, EC 1.1.5.2
   beta-D-glucose + L-glutamine residue <=> an ubiquinol + D-glucono-1,5-lactone  (intracellular)
   Genes: MetaCyc_GHF1_3254_MONOMER

102. MNXR62271_i, EC 1.1.5.5
   ethanol + L-glutamine residue <=> an ubiquinol + acetaldehyde  (intracellular)
   Genes: MetaCyc_GHF1_95_MONOMER or MetaCyc_GHF1_572_MONOMER or MetaCyc_GHF1_1123_MONOMER or MetaCyc_GHF1_1166_MONOMER or MetaCyc_GHF1_1891_MONOMER or MetaCyc_GHF1_2351_MONOMER or MetaCyc_GHF1_2876_MONOMER or MetaCyc_GHF1_3127_MONOMER or MetaCyc_GHF1_3230_MONOMER or MetaCyc_GHF1_3235_MONOMER or MetaCyc_GHF1_3250_MONOMER or MetaCyc_GHF1_3401_MONOMER or MetaCyc_GHF1_3462_MONOMER or MetaCyc_GHF1_3478_MONOMER or MetaCyc_GHF1_3851_MONOMER or MetaCyc_GHF1_4552_MONOMER

103. MNXR63900_i, EC 1.1.5.3
   L-glutamine residue + sn-glycerol 3-phosphate(2-) <=> an ubiquinol + glycerone phosphate  (intracellular)

104. MNXR63912_i, EC 1.6.5.3, 1.6.5.9
   H(+) + NADH(2-) + L-glutamine residue <=> an ubiquinol + NAD(+)  (intracellular)
   Genes: MetaCyc_GHF1_1365_MONOMER

105. MNXR62394_i, EC 1.2.5.1
   H2O + pyruvate + L-glutamine residue <=> CO(2) + an ubiquinol + acetate  (intracellular)
   Genes: MetaCyc_GHF1_204_MONOMER

106. MNXR63906_i, EC 1.10.3.-
   4 H(+) + 2 H2O + 2 L-glutamine residue <=> 4 H(+) + 2 an ubiquinol + dioxygen  (intracellular)
   Genes: MetaCyc_GHF1_206_MONOMER or MetaCyc_GHF1_207_MONOMER or MetaCyc_GHF1_944_MONOMER or MetaCyc_GHF1_945_MONOMER or MetaCyc_GHF1_4730_MONOMER or MetaCyc_GHF1_4731_MONOMER

107. MNXR62587_i, EC 1.10.3.10, 1.10.3.11
   5 H(+) + 2 H2O + 2 L-glutamine residue <=> 5 H(+) + 2 an ubiquinol + dioxygen  (intracellular)
   Genes: MetaCyc_GHF1_206_MONOMER or MetaCyc_GHF1_207_MONOMER or MetaCyc_GHF1_944_MONOMER or MetaCyc_GHF1_945_MONOMER or MetaCyc_GHF1_4730_MONOMER or MetaCyc_GHF1_4731_MONOMER

108. MNXR63948_i, EC 1.3.5.2, 1.3.99.11
   (S)-dihydroorotate + L-glutamine residue <=> an ubiquinol + orotate  (intracellular)
   Genes: MetaCyc_GHF1_3158_MONOMER or MetaCyc_GHF1_4681_MONOMER

109. MNXR64189_i, EC 1.3.5.1
   succinate(2-) + L-glutamine residue <=> an ubiquinol + fumarate(2-)  (intracellular)
   Genes: MetaCyc_GHF1_332_MONOMER or MetaCyc_GHF1_333_MONOMER or MetaCyc_GHF1_331_MONOMER

110. MNXR61470_i, EC 1.5.5.1
   a reduced electron-transfer flavoprotein + L-glutamine residue <=> an ubiquinol + an oxidized electron-transfer flavoprotein  (intracellular)
   Genes: MetaCyc_GHF1_1001_MONOMER or MetaCyc_GHF1_1099_MONOMER